# Starch and sucrose metabolism - Burkholderia thailandensis MSMB59
KEGG pathway btv00500
Organism: Burkholderia thailandensis MSMB59 (Prokaryotes > Bacteria > Betaproteobacteria > Burkholderia)
The steps and any description are KEGG's general ones. This genome's genes are matched to them by orthology.
Only part of this genome's gene assignments is listed here.
Class: Metabolism > Carbohydrate metabolism

Glycogen biosynthesis, glucose-1P => glycogen/starch (module M00854, partly present)
(1) D-Glucose 1-phosphate => UDP-glucose. UTP + D-Glucose 1-phosphate <=> Diphosphate + UDP-glucose (R00289, EC 2.7.7.9). Catalysed by UTP--glucose-1-phosphate uridylyltransferase: galU (BTHA_1147), galU (BTHA_2502), galU (BTHA_4396).
(2) UDP-glucose => Amylose. Reaction R00292.
(3) From the substrate of step 1: D-Glucose 1-phosphate => ADP-glucose. Reaction R00948.
(4) ADP-glucose => Amylose. ADP-glucose + Amylose <=> ADP + Amylose (R02421, EC 2.4.1.21). Catalysed by starch synthase: glgA (BTHA_4156).
(5) Amylose <=> Starch (R02110, EC 2.4.1.18). Catalysed by 1,4-alpha-glucan branching enzyme: glgB (BTHA_4157).

Glycogen degradation, glycogen => glucose-6P (module M00855, partly present)
(1) Starch => D-Glucose 1-phosphate. Starch + Orthophosphate <=> Amylose + D-Glucose 1-phosphate (R02111, EC 2.4.1.1). Catalysed by glycogen phosphorylase: glgP (BTHA_4155); glycogen debranching enzyme: glgX (BTHA_4158).
(2) D-Glucose 1-phosphate <=> D-Glucose 6-phosphate (R08639, EC 5.4.2.2). Catalysed by phosphomannomutase / phosphoglucomutase: BTHA_1255.

Further reactions
D-Glucose 1-phosphate => CDP-glucose. CTP + D-Glucose 1-phosphate <=> Diphosphate + CDP-glucose (R00956, EC 2.7.7.33). Catalysed by glucose-1-phosphate cytidylyltransferase: rfbF (BTHA_5476).
D-Glucose => D-Glucose 6-phosphate. ATP + D-Glucose <=> ADP + D-Glucose 6-phosphate (R00299, EC 2.7.1.2). Catalysed by glucokinase: glk (BTHA_1334).
alpha,alpha-Trehalose => D-Glucose. alpha,alpha-Trehalose + H2O <=> 2 D-Glucose (R00010, EC 3.2.1.28). Catalysed by alpha,alpha-trehalase: BTHA_5703.
D-Glucose 6-phosphate <=> D-Fructose 6-phosphate (R00771, EC 5.3.1.9). Catalysed by glucose-6-phosphate isomerase: BTHA_1965.
UDP-glucose + D-Glucose 6-phosphate => alpha,alpha'-Trehalose 6-phosphate. UDP-glucose + alpha-D-Glucose 6-phosphate <=> UDP + alpha,alpha'-Trehalose 6-phosphate (R02737, EC 2.4.1.15). Catalysed by trehalose 6-phosphate synthase: otsA (BTHA_1540), otsA (BTHA_3007).
alpha,alpha'-Trehalose 6-phosphate => alpha,alpha-Trehalose. alpha,alpha'-Trehalose 6-phosphate + H2O <=> alpha,alpha-Trehalose + Orthophosphate (R02778, EC 3.1.3.12). Catalysed by trehalose 6-phosphate phosphatase: otsB (BTHA_1539).
Cellobiose => D-Glucose. Cellobiose + H2O <=> 2 D-Glucose (R00306, EC 3.2.1.21). Catalysed by beta-glucosidase: BTHA_4371.
Cellodextrin => Cellobiose + D-Glucose. Cellodextrin + (n-2) H2O <=> (n-2) D-Glucose + Cellobiose (R02887, EC 3.2.1.21). Catalysed by beta-glucosidase: BTHA_4371.
Starch => D-Glucose. Starch + H2O <=> D-Glucose + Starch (R01790, EC 3.2.1.3). Catalysed by glucoamylase: cga (BTHA_4870).
Dextrin => D-Glucose. Dextrin + H2O <=> D-Glucose + Dextrin (R01791, EC 3.2.1.3). Catalysed by glucoamylase: cga.
Sucrose => Levan + D-Glucose. D-Glucose + Levan <=> Sucrose + Levan (R05140, EC 2.4.1.10). Catalysed by levansucrase: lsdA (BTHA_5587).
UDP-glucose => Cellulose. UDP-glucose + Cellulose <=> UDP + Cellulose (R02889, EC 2.4.1.12). Catalysed by cellulose synthase (UDP-forming): bcsA (BTHA_4302).
beta-D-Glucoside => D-Glucose. beta-D-Glucoside + H2O <=> D-Glucose + ROH (R03527, EC 3.2.1.21). Catalysed by beta-glucosidase: BTHA_4371.
